De Novo Triacylglycerol Biosynthesis TG(20:1(11Z)/18:1(11Z)/20:4(5Z,8Z,11Z,14Z)) (PW173356)

Organism: Rattus norvegicus
Category: Metabolic
Propagated by homology from PW023590

Summary:
A triglyceride (TG, triacylglycerol, TAG, or triacylglyceride) is an ester derived from glycerol and three fatty acids. Triglycerides are the main constituents of body fat in humans and other animals, as well as vegetable fat. They are also present in the blood to enable the bidirectional transference of adipose fat and blood glucose from the liver, and are a major component of human skin oils. (Wikipedia) De novo biosynthesis of triglycerides is also known as the phosphatidic acid pathway, and it is mainly associated with the liver and adipose tissue. All membrane-localized enzymes are coloured dark green in the image. First, dihydroxyacetone phosphate (or glycerone phosphate) from glycolysis is used by the cytosolic enzyme glycerol-3-phosphate dehydrogenase [NAD(+)] to synthesize sn-glycerol 3-phosphate. Second, the mitochondrial outer membrane enzyme glycerol-3-phosphate acyltransferase esterifies an acyl-group to the sn-1 position of sn-glycerol 3-phosphate to form 1-acyl-sn-glycerol 3-phosphate (lysophosphatidic acid or LPA). The next three steps are localized to the endoplasmic reticulum membrane. The enzyme 1-acyl-sn-glycerol-3-phosphate acyltransferase converts LPA into phosphatidic acid (1,2-diacyl-sn-glycerol 3-phosphate) by esterifying an acyl-group to the sn-2 position of the glycerol backbone. Next, magnesium-dependent phosphatidate phosphatase catalyzes the conversion of phosphatidic acid into diacylglycerol. Last, the enzyme diacylglycerol O-acyltransferase synthesizes triacylglycerol from diacylglycerol and a fatty acyl-CoA.

Reactions among these elements:
1. Dihydroxyacetone phosphate + NADH => Glycerol 3-phosphate + NAD; enzyme: Glycerol-3-phosphate dehydrogenase [NAD(+)], cytoplasmic
2. Gondoyl-CoA + Glycerol 3-phosphate => Coenzyme A + LysoPA(20:1(11Z)/0:0); enzyme: Glycerol-3-phosphate acyltransferase (Gpat2)
3. LysoPA(20:1(11Z)/0:0) + cis-Vaccenoyl-CoA => Coenzyme A + PA(20:1(11Z)/18:1(11Z)); enzyme: 1-Acyl-sn-glycerol-3-phosphate acyltransferase
4. PA(20:1(11Z)/18:1(11Z)) + Water => DG(20:1(11Z)/18:1(11Z)/0:0) + Phosphate; enzyme: Phosphatidate phosphatase
5. DG(20:1(11Z)/18:1(11Z)/0:0) + Arachidonyl-CoA => TG(20:1(11Z)/18:1(11Z)/20:4(5Z,8Z,11Z,14Z)) + Coenzyme A; enzyme: Diacylglycerol O-acyltransferase

Proteins:
Glycerol-3-phosphate dehydrogenase [NAD(+)], cytoplasmic (Gpd1, Q5I0F4)

Metabolites:
Arachidonyl-CoA; cis-Vaccenoyl-CoA; Coenzyme A; DG(20:1(11Z)/18:1(11Z)/0:0); Dihydroxyacetone phosphate; Glycerol 3-phosphate; Gondoyl-CoA; Hydrogen Ion; LysoPA(20:1(11Z)/0:0); NAD; NADH; PA(20:1(11Z)/18:1(11Z)); Phosphate; TG(20:1(11Z)/18:1(11Z)/20:4(5Z,8Z,11Z,14Z)); Water